Escherichia_16 (cgj-tang/MAMBO_MCMC_run): Ether lipid metabolism
Organism: Escherichia coli 83972
3 reactions and 2 genes.
The model file names no subsystems; reactions are grouped by the subsystem or pathway that their identifiers have in BiGG, VMH, KEGG or MetaCyc, so a group may be only a fragment of its pathway.

1. rxn07261 (rxn07261_c0), EC 2.7.8.1
   CMP + 2 H+ + Plasmenylethanolamine <-> CDPethanolamine + 1-Alkenyl-2-acylglycerol  (cytosol_0)
   Genes: fig|525281.3.peg.1180

2. CDPethanolamine 1 alkyl 2 acylglycerol ethanolaminephosphotransferase (rxn07100_c0), EC 2.7.8.1
   CDPethanolamine + 1-Alkyl-2-acylglycerol <-> CMP + 2 H+ + 1-Alkyl-2-acylglycerophosphoethanolamine  (cytosol_0)
   Genes: fig|525281.3.peg.1180

3. Acetyl-CoA:1-alkyl-sn-glycero-3-phosphate 2-O-acetyltransferase (rxn06386_c0), EC 2.3.1.105
   Acetyl-CoA + 1-Alkyl-sn-glycero-3-phosphate <-> CoA + 2-Acetyl-1-alkyl-sn-glycero-3-phosphate  (cytosol_0)
   Genes: fig|525281.3.peg.755

Genes: fig|525281.3.peg.1180, fig|525281.3.peg.755